AGORA2 Acinetobacter baumannii NIPH 335: Vitamin B2 metabolism
Organism: Acinetobacter baumannii NIPH 335
13 reactions and 13 genes.

reaction | equation | compartment | EC | gene rule | PMID
3,4-Dihydroxy-2-butanone-4-phosphate synthase | D-ribulose 5-phosphate(2-) → 3,4-dihydroxy-2-butanone 4-phosphate + Formate + proton | cytosol | 4.1.99.12 | 1217633.3."2964_6.peg or 1217633.3.91_6".peg | -
riboflavin synthase | 4-(1-D-Ribitylamino)-5-aminouracil + 3,4-dihydroxy-2-butanone 4-phosphate → 6,7-Dimethyl-8-(1-D-ribityl)lumazine + 2 Water + hydrogenphosphate | cytosol | 2.5.1.9 | 1217633.3.90_8.peg | -
riboflavin synthase | 2 6,7-Dimethyl-8-(1-D-ribityl)lumazine → 4-(1-D-Ribitylamino)-5-aminouracil + Riboflavin | cytosol | 2.5.1.9 | 1217633.3.3486_10.peg | -
Riboflavin Kinase | ATP + Riboflavin → ADP + FMN + proton | cytosol | 2.7.1.26 | 1217633.3.3683_17_19.peg | -
FMN Adenylyltransferase | ATP + FMN + proton → Flavin adenine dinucleotide oxidized + Diphosphate | cytosol | 2.7.7.2 | 1217633.3.3683_17_19.peg | -
FMN reductase | FMN + proton + Nicotinamide adenine dinucleotide - reduced → Reduced FMN + Nicotinamide adenine dinucleotide | cytosol | 1.5.1.29 | F920_RS05400 | -
diaminohydroxyphosphoribosylaminopryrimidine deaminase (25drapp) | 2,5-Diamino-6-(ribosylamino)-4-(3H)-pyrimidinone 5-phosphate + Water + proton → 5-Amino-6-(5-phosphoribosylamino)uracil + Ammonium | cytosol | 3.5.4.26 | 1217633.3.3488_2_5.peg | -
5-amino-6-(5-phosphoribosylamino)uracil reductase | 5-Amino-6-(5-phosphoribosylamino)uracil + proton + Nicotinamide adenine dinucleotide phosphate - reduced → 5-Amino-6-(5-phosphoribitylamino)uracil + Nicotinamide adenine dinucleotide phosphate | cytosol | 1.1.1.193 | 1217633.3.3488_2_5.peg | -
pyrimidine phosphatase | 5-Amino-6-(5-phosphoribitylamino)uracil + Water → 4-(1-D-Ribitylamino)-5-aminouracil + hydrogenphosphate | cytosol | 3.1.3.- | - | -
GTP cyclohydrolase II | GTP + 3 Water → 2,5-Diamino-6-hydroxy-4-(5-phosphoribosylamino)-pyrimidine + Formate + 2 proton + Diphosphate | cytosol | 3.5.4.25 | 1217633.3."3124.peg or 1217633.3.396.peg or 1217633.3.91_6".peg | -
diaminohydroxyphosphoribosylaminopyrimidine deaminase | 2,5-Diamino-6-hydroxy-4-(5-phosphoribosylamino)-pyrimidine + Water + proton → 5-Amino-6-(5-phosphoribosylamino)uracil + Ammonium | cytosol | 3.5.4.26 | F920_RS21790 and F920_RS21790 | -
GTP diphosphokinase | ATP + GTP → AMP + Guanosine 3-diphosphate 5-triphosphate + proton | cytosol | 2.7.6.5 | F920_RS20060 or F920_RS06065 | -
5-Nucleotidase (dTMP) | Water + NMN → hydrogenphosphate + N-Ribosylnicotinamide | cytosol | 3.1.3.35, 3.1.3.5, 3.1.3.89 | F920_RS13330 | -

Genes: 1217633.3.3488_2_5.peg, 1217633.3."2964_6.peg, 1217633.3.91_6".peg, F920_RS21790, 1217633.3.3683_17_19.peg, F920_RS05400, 1217633.3."3124.peg, 1217633.3.396.peg, F920_RS20060, F920_RS06065, F920_RS13330, 1217633.3.90_8.peg, 1217633.3.3486_10.peg